Pathway: Two-component system - Geobacillus sp. WCH70
KEGG pathway gwc02020
Organism: Geobacillus sp. WCH70 (Prokaryotes > Bacteria > Bacilli > Geobacillus)
Projected from a reference pathway through KEGG orthologs, so not all of it need apply to this organism.
Class: Environmental Information Processing > Signal transduction

Two-component signal transduction systems enable bacteria to sense, respond, and adapt to changes in their environment or in their intracellular state. Each two-component system consists of a sensor protein-histidine kinase (HK) and a response regulator (RR). In the prototypical two-component pathway, the sensor HK phosphorylates its own conserved His residue in response to a signal(s) in the environment. Subsequently, the phosphoryl group of HK is transferred onto a specific Asp residue on the RR. The activated RR can then effect changes in cellular physiology, often by regulating gene expression. Two-component pathways thus often enable cells to sense and respond to stimuli by inducing changes in transcription.

## Interactions and regulation (reference wiring, genes placed by orthology)
- Orthophosphate is linked to GWCH70_2674 [phoR] (relation type not given).
- GWCH70_2674 [phoR] activates GWCH70_2675 [phoB1]/GWCH70_0170 [phoB1] by phosphorylation.
- GWCH70_2675 [phoB1]/GWCH70_0170 [phoB1] induces expression of GWCH70_1480 [ALP].
- GWCH70_3044 [degS] activates GWCH70_3043 [degU] by phosphorylation.
- GWCH70_0187 [liaR] induces expression of GWCH70_0187 [liaR].
- Oxygen is linked to GWCH70_2218 [resE] (relation type not given).
- GWCH70_2218 [resE] activates GWCH70_2219 [resD] by phosphorylation.
- GWCH70_2219 [resD] induces expression of GWCH70_0981 [COX15].
- GWCH70_3408 [vicK] activates GWCH70_3409 [vicR] by phosphorylation.
- GWCH70_2965 [rpoN] induces expression of GWCH70_2558 [pilA].
- The complex of GWCH70_1134 [cheA] + GWCH70_1221 [mcp] group (GWCH70_1221 [mcp], GWCH70_0373 [mcp], GWCH70_0918 [mcp], GWCH70_3316 [mcp]) + GWCH70_2282 [cheW]/GWCH70_1135 [cheW] activates GWCH70_1248 [cheY]/GWCH70_1124 [cheY], GWCH70_1133 [cheB] and GWCH70_0936 [cheV] by phosphorylation.
- GWCH70_1133 [cheB] inhibits GWCH70_1221 [mcp] group by demethylation.
- GWCH70_2147 [cheR] activates GWCH70_1221 [mcp] group by methylation.
- GWCH70_0245 [nisK] activates GWCH70_0244 [nisR] by phosphorylation.
- GWCH70_0244 [nisR] induces expression of GWCH70_0245 [nisK], GWCH70_0244 [nisR], GWCH70_0240 [nisI], GWCH70_0243 [nisF], GWCH70_0242 [nisE] and GWCH70_0241 [nisG].
- GWCH70_1826 [kinB]/GWCH70_1523 [kinB] activates GWCH70_3334 [spo0F] by phosphorylation.
- GWCH70_3334 [spo0F] activates GWCH70_2539 [spo0B] by phosphorylation.
- GWCH70_2539 [spo0B] activates GWCH70_2314 [spo0A] by phosphorylation.
- GWCH70_0841 [kinE]/GWCH70_1395 [kinE]/GWCH70_0414 [kinE] activates GWCH70_3334 [spo0F] and GWCH70_2314 [spo0A] by phosphorylation.
- Succinate/Fumarate is linked to GWCH70_0515 [dctS] (relation type not given).
- GWCH70_0515 [dctS] activates GWCH70_0514 [dctR] by phosphorylation.
- GWCH70_0514 [dctR] induces expression of GWCH70_0517 [dctA].
- L-Glutamine is linked to GWCH70_1473 [glnK] (relation type not given).
- GWCH70_1473 [glnK] activates GWCH70_1472 [glnL] by phosphorylation.
- GWCH70_1472 [glnL] induces expression of GWCH70_2044 [glsA].
- GWCH70_3033 [flgM] inhibits GWCH70_1138 [fliA].

## Genes
- GWCH70_2674: PAS/PAC sensor signal transduction histidine kinase [K07636; EC 2.7.13.3]
- GWCH70_2675: two component transcriptional regulator, winged helix family [K07658]
- GWCH70_0170: two component transcriptional regulator, winged helix family [K07658]
- GWCH70_1480: Alkaline phosphatase [K01077; EC 3.1.3.1]
- GWCH70_2396: phosphate binding protein [K02040]
- GWCH70_3024: flagellin domain protein [K02406]
- GWCH70_3036: flagellin domain protein [K02406]
- GWCH70_1138: RNA polymerase, sigma 28 subunit, FliA/WhiG [K02405]
- GWCH70_2464: MotA/TolQ/ExbB proton channel [K02556]
- GWCH70_2218: PAS/PAC sensor signal transduction histidine kinase [K07651; EC 2.7.13.3]
- GWCH70_2219: two component transcriptional regulator, winged helix family [K07775]
- GWCH70_0981: cytochrome oxidase assembly [K02259; EC 1.17.99.9]
- GWCH70_3408: PAS/PAC sensor signal transduction histidine kinase [K07652; EC 2.7.13.3]
- GWCH70_3409: two component transcriptional regulator, winged helix family [K07668]
- GWCH70_0001: chromosomal replication initiator protein DnaA [K02313]
- GWCH70_0494: histidine kinase [K11633; EC 2.7.13.3]
- GWCH70_1862: peptidase M15B and M15C DD-carboxypeptidase VanY/endolysin [K07260; EC 3.4.17.14]
- GWCH70_2094: histidine kinase [K18940; EC 2.7.13.3]
- GWCH70_0245: lantibiotic biosynthesis protein (sensory transduction protein kinase) [K20487; EC 2.7.13.3]
- GWCH70_0244: two component transcriptional regulator, winged helix family [K20488]
- GWCH70_0240: SpaI [K20489]
- GWCH70_0243: ABC transporter related [K20490]
- GWCH70_0242: lantibiotic ABC transporter (permease) [K20491]
- GWCH70_0241: lantibiotic ABC transporter (permease) [K20492]
- GWCH70_1826: histidine kinase [K07697; EC 2.7.13.3]
- GWCH70_1523: histidine kinase [K07697; EC 2.7.13.3]
- GWCH70_0841: signal transduction histidine kinase, nitrogen specific, NtrB [K13533; EC 2.7.13.3]
- GWCH70_1395: histidine kinase [K13533; EC 2.7.13.3]
- GWCH70_0414: signal transduction histidine kinase, nitrogen specific, NtrB [K13533; EC 2.7.13.3]
- GWCH70_3334: response regulator receiver protein [K02490]
- GWCH70_2539: sporulation initiation phosphotransferase B [K06375; EC 2.7.-.-]
- GWCH70_2314: sporulation transcriptional activator Spo0A [K07699]
- GWCH70_0515: signal transduction histidine kinase regulating citrate/malate metabolism [K11691; EC 2.7.13.3]
- GWCH70_0514: response regulator receiver and unknown domain protein [K11692]
- GWCH70_1912: Malate dehydrogenase (oxaloacetate-decarboxylating) [K00027; EC 1.1.1.38]
- GWCH70_1376: Malate dehydrogenase (oxaloacetate-decarboxylating) [K00027; EC 1.1.1.38]
- GWCH70_1531: nitrate reductase, alpha subunit [K00370; EC 1.7.5.1, 1.7.99.-]
- GWCH70_1528: respiratory nitrate reductase, gamma subunit [K00374; EC 1.7.5.1, 1.7.99.-]
- GWCH70_1529: nitrate reductase molybdenum cofactor assembly chaperone [K00373]
- GWCH70_3026: carbon storage regulator, CsrA [K03563]
- GWCH70_0188: histidine kinase [K07680; EC 2.7.13.3]
- GWCH70_3044: Sensor DegS domain protein [K07777; EC 2.7.13.3]
- GWCH70_3043: two component transcriptional regulator, LuxR family [K07692]
- GWCH70_0187: two component transcriptional regulator, LuxR family [K11618]
- GWCH70_1235: glutamine synthetase, type I [K01915; EC 6.3.1.2]
- GWCH70_3344: acetyl-CoA acetyltransferase [K00626; EC 2.3.1.9]
- GWCH70_0517: sodium:dicarboxylate symporter [K11103]
- GWCH70_2965: RNA polymerase, sigma 54 subunit, RpoN [K03092]
- GWCH70_2558: conserved hypothetical protein [K02650]
- GWCH70_2147: MCP methyltransferase, CheR-type [K00575; EC 2.1.1.80]
- GWCH70_1221: methyl-accepting chemotaxis sensory transducer [K03406]
- GWCH70_0373: methyl-accepting chemotaxis sensory transducer [K03406]
- GWCH70_0918: methyl-accepting chemotaxis sensory transducer with Cache sensor [K03406]
- GWCH70_3316: methyl-accepting chemotaxis sensory transducer [K03406]
- GWCH70_2282: CheW protein [K03408]
- GWCH70_1135: CheW protein [K03408]
- GWCH70_1134: CheA signal transduction histidine kinase [K03407; EC 2.7.13.3]
- GWCH70_1248: response regulator receiver protein [K03413]
- GWCH70_1124: response regulator receiver protein [K03413]
- GWCH70_1133: response regulator receiver modulated CheB methylesterase [K03412; EC 3.1.1.61, 3.5.1.44]
- GWCH70_0936: response regulator receiver modulated CheW protein [K03415]
- GWCH70_1473: histidine kinase [K07717; EC 2.7.13.3]
- GWCH70_1472: response regulator receiver protein [K07719]
- GWCH70_2044: Glutaminase [K01425; EC 3.5.1.2]
- GWCH70_1280: two component transcriptional regulator, AraC family [K07720]
- GWCH70_3156: two component transcriptional regulator, AraC family [K07720]
- GWCH70_0552: cytochrome bd ubiquinol oxidase subunit I [K00425; EC 7.1.1.7]
- GWCH70_0553: cytochrome bd-type ubiquinol oxidase subunit II [K00426; EC 7.1.1.7]
- GWCH70_0416: protein tyrosine phosphatase [K25307; EC 3.1.3.48]
- GWCH70_3132: UDP-N-acetylglucosamine 2-epimerase [K01791; EC 5.1.3.14]
- GWCH70_3116: nucleotide sugar dehydrogenase [K02472; EC 1.1.1.336]
- GWCH70_3033: anti-sigma-28 factor, FlgM [K02398]
